# Carbon metabolism - Blattabacterium sp. (Nauphoeta cinerea)
KEGG pathway blu01200
Organism: Blattabacterium sp. (Nauphoeta cinerea) (Prokaryotes > Bacteria > Bacteroidota > Blattabacterium)
Projected from a reference pathway through KEGG orthologs, so not all of it need apply to this organism.
Class: Pathway map

[Citrate cycle (TCA cycle, Krebs cycle) (module M00009, complete in this genome)]
1. Acetyl-CoA + Oxaloacetate <=> Citrate. Citrate + CoA <=> Acetyl-CoA + H2O + Oxaloacetate (R00351, EC 2.3.3.1). Catalysed by citrate synthase: K645_2546.
2. Citrate => Isocitrate. Citrate <=> cis-Aconitate + H2O (R01325, EC 4.2.1.3). Catalysed by aconitate hydratase A / 2-methylisocitrate dehydratase: K645_121. Then: Isocitrate <=> cis-Aconitate + H2O (R01900, EC 4.2.1.3). Catalysed by aconitate hydratase A / 2-methylisocitrate dehydratase: K645_121. Alternatively: Citrate <=> Isocitrate (R01324, EC 4.2.1.3). Catalysed by aconitate hydratase A / 2-methylisocitrate dehydratase: K645_121.
3. Isocitrate => 2-Oxoglutarate. Isocitrate + NADP+ <=> Oxalosuccinate + NADPH + H+ (R01899, EC 1.1.1.42). Catalysed by isocitrate dehydrogenase: K645_1316. Then: Oxalosuccinate <=> 2-Oxoglutarate + CO2 (R00268, EC 1.1.1.42). Catalysed by isocitrate dehydrogenase: K645_1316. Alternatively: Isocitrate + NADP+ <=> 2-Oxoglutarate + CO2 + NADPH + H+ (R00267, EC 1.1.1.42). Catalysed by isocitrate dehydrogenase: K645_1316.
4. 2-Oxoglutarate + Enzyme N6-(lipoyl)lysine => [Dihydrolipoyllysine-residue succinyltransferase] S-succinyldihydrolipoyllysine. 2-Oxoglutarate + Thiamin diphosphate <=> 3-Carboxy-1-hydroxypropyl-ThPP + CO2 (R00621, EC 1.2.4.2). Catalysed by 2-oxoglutarate dehydrogenase E1 component: K645_2816. Then: 3-Carboxy-1-hydroxypropyl-ThPP + Enzyme N6-(lipoyl)lysine <=> [Dihydrolipoyllysine-residue succinyltransferase] S-succinyldihydrolipoyllysine + Thiamin diphosphate (R03316, EC 1.2.4.2). Catalysed by 2-oxoglutarate dehydrogenase E1 component: K645_2816. Alternatively: 2-Oxoglutarate + Enzyme N6-(lipoyl)lysine <=> [Dihydrolipoyllysine-residue succinyltransferase] S-succinyldihydrolipoyllysine + CO2 (R01700, EC 1.2.4.2). Catalysed by 2-oxoglutarate dehydrogenase E1 component: K645_2816.
5. [Dihydrolipoyllysine-residue succinyltransferase] S-succinyldihydrolipoyllysine => Succinyl-CoA + Enzyme N6-(dihydrolipoyl)lysine. Succinyl-CoA + Enzyme N6-(dihydrolipoyl)lysine <=> CoA + [Dihydrolipoyllysine-residue succinyltransferase] S-succinyldihydrolipoyllysine (R02570, EC 2.3.1.61). Catalysed by 2-oxoglutarate dehydrogenase E2 component (dihydrolipoamide succinyltransferase): K645_2811, K645_81.
6. Enzyme N6-(dihydrolipoyl)lysine => Enzyme N6-(lipoyl)lysine. Enzyme N6-(dihydrolipoyl)lysine + NAD+ <=> Enzyme N6-(lipoyl)lysine + NADH + H+ (R07618, EC 1.8.1.4). Catalysed by dihydrolipoyl dehydrogenase: K645_1031, K645_726.
7. Succinyl-CoA <=> Succinate. ATP + Succinate + CoA <=> ADP + Orthophosphate + Succinyl-CoA (R00405, EC 6.2.1.5). Catalysed by succinyl-CoA synthetase alpha subunit: K645_221; succinyl-CoA synthetase beta subunit: K645_2791.
8. Succinate <=> Fumarate. Quinone + Succinate <=> Hydroquinone + Fumarate (R02164, EC 1.3.5.1). Catalysed by succinate dehydrogenase flavoprotein subunit: K645_751; succinate dehydrogenase iron-sulfur subunit: K645_756; succinate dehydrogenase cytochrome b subunit: K645_746.
9. Fumarate <=> (S)-Malate. (S)-Malate <=> Fumarate + H2O (R01082, EC 4.2.1.2). Catalysed by fumarate hydratase, class II: K645_2526.
10. (S)-Malate <=> Oxaloacetate. (S)-Malate + NAD+ <=> Oxaloacetate + NADH + H+ (R00342, EC 1.1.1.37). Catalysed by malate dehydrogenase: K645_2896.

[Pentose phosphate pathway, non-oxidative phase, fructose-6P => ribose-5P (module M00007, complete in this genome)]
1. D-Fructose 6-phosphate + D-Glyceraldehyde 3-phosphate <=> D-Erythrose 4-phosphate + D-Xylulose 5-phosphate (R01067, EC 2.2.1.1). Catalysed by transketolase: K645_1886, K645_1891.
2. D-Erythrose 4-phosphate + D-Fructose 6-phosphate <=> Sedoheptulose 7-phosphate + D-Glyceraldehyde 3-phosphate. Sedoheptulose 7-phosphate + D-Glyceraldehyde 3-phosphate <=> D-Erythrose 4-phosphate + D-Fructose 6-phosphate (R08575, EC 2.2.1.2). Catalysed by transaldolase: K645_1026.
3. Sedoheptulose 7-phosphate + D-Glyceraldehyde 3-phosphate <=> D-Ribose 5-phosphate + D-Xylulose 5-phosphate (R01641, EC 2.2.1.1). Catalysed by transketolase: K645_1886, K645_1891.
4. D-Xylulose 5-phosphate <=> D-Ribulose 5-phosphate. D-Ribulose 5-phosphate <=> D-Xylulose 5-phosphate (R01529, EC 5.1.3.1). Catalysed by ribulose-phosphate 3-epimerase: K645_1611.
5. D-Ribulose 5-phosphate <=> D-Ribose 5-phosphate. D-Ribose 5-phosphate <=> D-Ribulose 5-phosphate (R01056, EC 5.3.1.6). Catalysed by ribose 5-phosphate isomerase B: K645_1391.

[Glycine cleavage system (module M00621, complete in this genome)]
1. Glycine + Lipoylprotein <=> [Protein]-S8-aminomethyldihydrolipoyllysine + CO2 (R03425, EC 1.4.4.2). Catalysed by glycine cleavage system P protein (glycine dehydrogenase): K645_2891.
2. [Protein]-S8-aminomethyldihydrolipoyllysine + Tetrahydrofolate <=> Dihydrolipoylprotein + 5,10-Methylenetetrahydrofolate + Ammonia (R04125, EC 2.1.2.10). Catalysed by glycine cleavage system T protein (aminomethyltransferase): K645_896.
3. Dihydrolipoylprotein => Lipoylprotein. Dihydrolipoylprotein + NAD+ <=> Lipoylprotein + NADH + H+ (R03815, EC 1.8.1.4). Catalysed by dihydrolipoyl dehydrogenase: K645_1031, K645_726.
4. From the substrate of step 2: Glycine + Tetrahydrofolate => Ammonia + 5,10-Methylenetetrahydrofolate. Glycine + Tetrahydrofolate + NAD+ <=> 5,10-Methylenetetrahydrofolate + Ammonia + CO2 + NADH + H+ (R01221, EC 1.4.1.27). Catalysed by glycine cleavage system P protein (glycine dehydrogenase): K645_2891; dihydrolipoyl dehydrogenase: K645_1031, K645_726; glycine cleavage system T protein (aminomethyltransferase): K645_896; glycine cleavage system H protein: K645_1951.

[Cysteine biosynthesis, serine => cysteine (module M00021, complete in this genome)]
1. L-Serine => O-Acetyl-L-serine. L-Serine + Acetyl-CoA <=> O-Acetyl-L-serine + CoA (R00586, EC 2.3.1.30). Catalysed by serine O-acetyltransferase: K645_1321.
2. O-Acetyl-L-serine + Hydrogen sulfide => L-Cysteine. O-Acetyl-L-serine + Hydrogen sulfide <=> L-Cysteine + Acetate (R00897, EC 2.5.1.47). Catalysed by cysteine synthase: K645_1326.

[Reductive pentose phosphate cycle (Calvin cycle) (module M00165, partly present)]
1. CO2 + D-Ribulose 1,5-bisphosphate => 3-Phospho-D-glycerate. Reaction R00024. No gene is listed for this step.
2. 3-Phospho-D-glycerate <=> 3-Phospho-D-glyceroyl phosphate. ATP + 3-Phospho-D-glycerate <=> ADP + 3-Phospho-D-glyceroyl phosphate (R01512, EC 2.7.2.3). Catalysed by phosphoglycerate kinase: K645_1386.
3. 3-Phospho-D-glyceroyl phosphate <=> D-Glyceraldehyde 3-phosphate. D-Glyceraldehyde 3-phosphate + Orthophosphate + NAD+ <=> 3-Phospho-D-glyceroyl phosphate + NADH + H+ (R01061, EC 1.2.1.12). Catalysed by glyceraldehyde 3-phosphate dehydrogenase (phosphorylating): K645_236.
4. D-Glyceraldehyde 3-phosphate <=> Glycerone phosphate (R01015, EC 5.3.1.1). Catalysed by triosephosphate isomerase (TIM): K645_526.
5. D-Glyceraldehyde 3-phosphate + Glycerone phosphate <=> D-Fructose 1,6-bisphosphate. D-Fructose 1,6-bisphosphate <=> Glycerone phosphate + D-Glyceraldehyde 3-phosphate (R01068, EC 4.1.2.13). Catalysed by fructose-bisphosphate aldolase, class II: K645_2246.
6. D-Fructose 1,6-bisphosphate => D-Fructose 6-phosphate. D-Fructose 1,6-bisphosphate + H2O <=> D-Fructose 6-phosphate + Orthophosphate (R00762, EC 3.1.3.11). Catalysed by fructose-1,6-bisphosphatase I: K645_2406.
7. D-Fructose 6-phosphate + D-Glyceraldehyde 3-phosphate <=> D-Erythrose 4-phosphate + D-Xylulose 5-phosphate. Reaction R01067 (K645_1886, K645_1891), as in step 1 of module M00007.
8. D-Erythrose 4-phosphate + Glycerone phosphate => Sedoheptulose 1,7-bisphosphate. Sedoheptulose 1,7-bisphosphate <=> Glycerone phosphate + D-Erythrose 4-phosphate (R01829, EC 4.1.2.13). Catalysed by fructose-bisphosphate aldolase, class II: K645_2246.
9. From the product of step 7: D-Erythrose 4-phosphate + D-Fructose 6-phosphate <=> Sedoheptulose 7-phosphate + D-Glyceraldehyde 3-phosphate. Reaction R08575 (K645_1026), as in step 2 of module M00007.
10. From the product of step 8: Sedoheptulose 1,7-bisphosphate => Sedoheptulose 7-phosphate. Reaction R01845. No gene is listed for this step.
11. Sedoheptulose 7-phosphate + D-Glyceraldehyde 3-phosphate <=> D-Ribose 5-phosphate + D-Xylulose 5-phosphate. Reaction R01641 (K645_1886, K645_1891), as in step 3 of module M00007.
12. D-Ribose 5-phosphate <=> D-Ribulose 5-phosphate. Reaction R01056 (K645_1391), as in step 5 of module M00007.
13. From the product of step 11: D-Xylulose 5-phosphate <=> D-Ribulose 5-phosphate. Reaction R01529 (K645_1611), as in step 4 of module M00007.
14. D-Ribulose 5-phosphate => D-Ribulose 1,5-bisphosphate. Reaction R01523. No gene is listed for this step.

[Glycolysis (Embden-Meyerhof pathway), glucose => pyruvate (module M00001, partly present)]
1. alpha-D-Glucose => alpha-D-Glucose 6-phosphate. Reaction R01786 or R02189 or R09085. No gene is listed for this step.
2. alpha-D-Glucose 6-phosphate <=> D-Fructose 6-phosphate. Reaction R13199. No gene is listed for this step.
3. D-Fructose 6-phosphate => D-Fructose 1,6-bisphosphate. Reaction R00756 or R05805. No gene is listed for this step.
4. D-Fructose 1,6-bisphosphate <=> Glycerone phosphate + D-Glyceraldehyde 3-phosphate. Reaction R01068 (K645_2246), as in step 5 of module M00165.
5. Glycerone phosphate <=> D-Glyceraldehyde 3-phosphate. Reaction R01015 (K645_526), as in step 4 of module M00165.
6. D-Glyceraldehyde 3-phosphate <=> 3-Phospho-D-glyceroyl phosphate. Reaction R01061 (K645_236), as in step 3 of module M00165.
7. 3-Phospho-D-glyceroyl phosphate <=> 3-Phospho-D-glycerate. Reaction R01512 (K645_1386), as in step 2 of module M00165.
8. 3-Phospho-D-glycerate <=> 2-Phospho-D-glycerate. 2-Phospho-D-glycerate <=> 3-Phospho-D-glycerate (R01518, EC 5.4.2.12). Catalysed by 2,3-bisphosphoglycerate-independent phosphoglycerate mutase: K645_1111.
9. 2-Phospho-D-glycerate <=> Phosphoenolpyruvate. 2-Phospho-D-glycerate <=> Phosphoenolpyruvate + H2O (R00658, EC 4.2.1.11). Catalysed by enolase 1/2/3: K645_1276.
10. Phosphoenolpyruvate => Pyruvate. Reaction R00200. No gene is listed for this step.

[Serine biosynthesis, glycerate-3P => serine (module M00020, partly present)]
1. 3-Phospho-D-glycerate => 3-Phosphonooxypyruvate. 3-Phospho-D-glycerate + NAD+ <=> 3-Phosphonooxypyruvate + NADH + H+ (R01513, EC 1.1.1.95). Catalysed by D-3-phosphoglycerate dehydrogenase / 2-oxoglutarate reductase: K645_1336.
2. 3-Phosphonooxypyruvate => O-Phospho-L-serine. O-Phospho-L-serine + 2-Oxoglutarate <=> 3-Phosphonooxypyruvate + L-Glutamate (R04173, EC 2.6.1.52). Catalysed by phosphoserine aminotransferase: K645_2011.
3. O-Phospho-L-serine => L-Serine. Reaction R00582. No gene is listed for this step.

[Further reactions]
Acetyl-CoA => Malonyl-CoA. ATP + Acetyl-CoA + HCO3- <=> ADP + Orthophosphate + Malonyl-CoA (R00742, EC 6.4.1.2). Catalysed by acetyl-CoA carboxylase, biotin carboxylase subunit: K645_2451; acetyl-CoA carboxylase carboxyl transferase subunit alpha: K645_761; acetyl-CoA carboxylase carboxyl transferase subunit beta: K645_2251; acetyl-CoA carboxylase biotin carboxyl carrier protein: K645_2446.
10-Formyltetrahydrofolate => 5,10-Methenyltetrahydrofolate. 5,10-Methenyltetrahydrofolate + H2O <=> 10-Formyltetrahydrofolate + H+ (R01655, EC 3.5.4.9). Catalysed by methylenetetrahydrofolate dehydrogenase (NADP+) / methenyltetrahydrofolate cyclohydrolase: K645_2076.
5,10-Methenyltetrahydrofolate => 5,10-Methylenetetrahydrofolate. 5,10-Methylenetetrahydrofolate + NADP+ <=> 5,10-Methenyltetrahydrofolate + NADPH (R01220, EC 1.5.1.5). Catalysed by methylenetetrahydrofolate dehydrogenase (NADP+) / methenyltetrahydrofolate cyclohydrolase: K645_2076.
5,10-Methylenetetrahydrofolate => 5-Methyltetrahydrofolate. 5-Methyltetrahydrofolate + NAD+ <=> 5,10-Methylenetetrahydrofolate + NADH + H+ (R07168, EC 1.5.1.54). Catalysed by methylenetetrahydrofolate reductase (NADH): K645_2091.
Oxaloacetate => Phosphoenolpyruvate. ATP + Oxaloacetate <=> ADP + Phosphoenolpyruvate + CO2 (R00341, EC 4.1.1.49). Catalysed by phosphoenolpyruvate carboxykinase (ATP): K645_396.
(S)-Malate <=> Pyruvate + CO2. (S)-Malate + NADP+ <=> Pyruvate + CO2 + NADPH + H+ (R00216, EC 1.1.1.40). Catalysed by malate dehydrogenase (oxaloacetate-decarboxylating)(NADP+): K645_1921.
D-Ribose 5-phosphate <=> 5-Phospho-alpha-D-ribose 1-diphosphate. ATP + D-Ribose 5-phosphate <=> AMP + 5-Phospho-alpha-D-ribose 1-diphosphate (R01049, EC 2.7.6.1). Catalysed by ribose-phosphate pyrophosphokinase: K645_2351.
2-Oxoglutarate <=> L-Glutamate. L-Glutamate + NADP+ + H2O <=> 2-Oxoglutarate + Ammonia + NADPH + H+ (R00248, EC 1.4.1.3). Catalysed by glutamate dehydrogenase (NAD(P)+): K645_606.
(Z)-But-2-ene-1,2,3-tricarboxylate <=> (2S,3R)-3-Hydroxybutane-1,2,3-tricarboxylate. (2S,3R)-3-Hydroxybutane-1,2,3-tricarboxylate <=> (Z)-But-2-ene-1,2,3-tricarboxylate + H2O (R04425, EC 4.2.1.99). Catalysed by aconitate hydratase A / 2-methylisocitrate dehydratase: K645_121.
Pyruvate => Acetyl-CoA. Pyruvate + CoA + NAD+ <=> Acetyl-CoA + CO2 + NADH + H+ (R00209, EC 1.2.1.104). Catalysed by pyruvate dehydrogenase E1 component subunit alpha: K645_501; pyruvate dehydrogenase E1 component subunit beta: K645_2096; dihydrolipoyl dehydrogenase: K645_1031, K645_726; pyruvate dehydrogenase E2 component (dihydrolipoyllysine-residue acetyltransferase): K645_496.
2-Oxoglutarate => Succinyl-CoA. 2-Oxoglutarate + CoA + NAD+ <=> Succinyl-CoA + CO2 + NADH + H+ (R08549, EC 1.2.1.105). Catalysed by 2-oxoglutarate dehydrogenase E1 component: K645_2816; dihydrolipoyl dehydrogenase: K645_1031, K645_726; 2-oxoglutarate dehydrogenase E2 component (dihydrolipoamide succinyltransferase): K645_2811, K645_81.
L-Serine => Ammonia + Pyruvate. L-Serine <=> Pyruvate + Ammonia (R00220, EC 4.3.1.19). Catalysed by threonine dehydratase: K645_2601.

[Modules complete in this genome]
Cysteine biosynthesis, serine => cysteine (M00021)
Citrate cycle, first carbon oxidation, oxaloacetate => 2-oxoglutarate (M00010)
Citrate cycle, second carbon oxidation, 2-oxoglutarate => oxaloacetate (M00011)
PRPP biosynthesis, ribose-5P => PRPP (M00005)
Pentose phosphate pathway, non-oxidative phase, fructose-6P => ribose-5P (M00007)
Citrate cycle (TCA cycle, Krebs cycle) (M00009)
Glycine cleavage system (M00621)
Pyruvate oxidation, pyruvate => acetyl-CoA (M00307)
